# Butanoate metabolism - Pseudomonas sp. Stari2
KEGG pathway psdt00650
Organism: Pseudomonas sp. Stari2 (Prokaryotes > Bacteria > other Gammaproteobacteria > Pseudomonas)
Derived from the reference map by orthology, which does not show that the pathway is active here.
Class: Metabolism > Carbohydrate metabolism

[GABA (gamma-Aminobutyrate) shunt (module M00027, partly present)]
Step 1: L-Glutamate => 4-Aminobutanoate. Reaction R00261. No gene is listed for this step.
Step 2: 4-Aminobutanoate <=> Succinate semialdehyde. 4-Aminobutanoate + 2-Oxoglutarate <=> Succinate semialdehyde + L-Glutamate (R01648, EC 2.6.1.19). Catalysed by 4-aminobutyrate aminotransferase / (S)-3-amino-2-methylpropionate transaminase / 5-aminovalerate transaminase: gabT (NH234_15030), NH234_23960; 5-aminovalerate/4-aminobutyrate aminotransferase: gabT (NH234_01905).
Step 3: Succinate semialdehyde => Succinate. Succinate semialdehyde + NAD+ + H2O <=> Succinate + NADH + H+ (R00713, EC 1.2.1.16, 1.2.1.24). Catalysed by succinate-semialdehyde dehydrogenase / glutarate-semialdehyde dehydrogenase: gabD (NH234_01900), NH234_15015, NH234_17785; succinate-semialdehyde dehydrogenase: NH234_17720. Alternatively: Succinate semialdehyde + NADP+ + H2O <=> Succinate + NADPH + H+ (R00714, EC 1.2.1.16, 1.2.1.79). Catalysed by succinate-semialdehyde dehydrogenase / glutarate-semialdehyde dehydrogenase: gabD, NH234_15015, NH234_17785; succinate-semialdehyde dehydrogenase: NH234_17720.

[Ketone body biosynthesis, acetyl-CoA => acetoacetate/3-hydroxybutyrate/acetone (module M00088, partly present)]
Step 1: Acetyl-CoA <=> Acetoacetyl-CoA. 2 Acetyl-CoA <=> CoA + Acetoacetyl-CoA (R00238, EC 2.3.1.9). Catalysed by acetyl-CoA C-acetyltransferase: NH234_04200, NH234_10015, NH234_12110, NH234_14665.
Step 2: Acetoacetyl-CoA + Acetyl-CoA => (S)-3-Hydroxy-3-methylglutaryl-CoA. Reaction R01978. No gene is listed for this step.
Step 3: (S)-3-Hydroxy-3-methylglutaryl-CoA => Acetoacetate + Acetyl-CoA. (S)-3-Hydroxy-3-methylglutaryl-CoA <=> Acetyl-CoA + Acetoacetate (R01360, EC 4.1.3.4). Catalysed by hydroxymethylglutaryl-CoA lyase: NH234_19415.
Step 4: Acetoacetate <=> (R)-3-Hydroxybutanoate. (R)-3-Hydroxybutanoate + NAD+ <=> Acetoacetate + NADH + H+ (R01361, EC 1.1.1.30). Catalysed by 3-hydroxybutyrate dehydrogenase: hbdH (NH234_14195).
Step 5: From the product of step 3: Acetoacetate => Acetone. Reaction R01366. No gene is listed for this step.

[Further reactions]
- Acetoacetate <=> Acetoacetyl-CoA. Succinyl-CoA + Acetoacetate <=> Succinate + Acetoacetyl-CoA (R00410, EC 2.8.3.5). Catalysed by 3-oxoacid CoA-transferase subunit A: NH234_12120; 3-oxoacid CoA-transferase subunit B: NH234_12115.
- Acetoacetate => Acetoacetyl-CoA. ATP + Acetoacetate + CoA <=> AMP + Diphosphate + Acetoacetyl-CoA (R01357, EC 6.2.1.16). Catalysed by acetoacetyl-CoA synthetase: NH234_14190.
- Succinate <=> Fumarate. Quinone + Succinate <=> Hydroquinone + Fumarate (R02164, EC 1.3.5.1). Catalysed by succinate dehydrogenase flavoprotein subunit: sdhA (NH234_09380); succinate dehydrogenase iron-sulfur subunit: NH234_09385; succinate dehydrogenase cytochrome b subunit: sdhC (NH234_09370); succinate dehydrogenase membrane anchor subunit: sdhD (NH234_09375).
- (R)-Malate <=> Pyruvate. (R)-Malate + NAD+ <=> Pyruvate + CO2 + NADH + H+ (R00215, EC 1.1.1.83). Catalysed by tartrate dehydrogenase/decarboxylase / D-malate dehydrogenase: NH234_15020.
- Pyruvate => (S)-2-Acetolactate. (S)-2-Acetolactate + CO2 <=> 2 Pyruvate (R00226, EC 2.2.1.6). Catalysed by acetolactate synthase I/II/III large subunit: NH234_23575, NH234_25285; acetolactate synthase I/III small subunit: ilvN (NH234_25280).
- Butanoyl-CoA => Crotonoyl-CoA. Butanoyl-CoA + FAD <=> FADH2 + Crotonoyl-CoA (R01175, EC 1.3.8.1). Catalysed by butyryl-CoA dehydrogenase: NH234_14670.
- Crotonoyl-CoA <=> (S)-3-Hydroxybutanoyl-CoA. (S)-3-Hydroxybutanoyl-CoA <=> Crotonoyl-CoA + H2O (R03026, EC 4.2.1.17). Catalysed by enoyl-CoA hydratase: NH234_14675; 3-hydroxyacyl-CoA dehydrogenase / enoyl-CoA hydratase / 3-hydroxybutyryl-CoA epimerase: NH234_10020; 3-hydroxyacyl-CoA dehydrogenase / enoyl-CoA hydratase / 3-hydroxybutyryl-CoA epimerase / enoyl-CoA isomerase: fadB (NH234_20515).
- (S)-3-Hydroxybutanoyl-CoA <=> Acetoacetyl-CoA. (S)-3-Hydroxybutanoyl-CoA + NAD+ <=> Acetoacetyl-CoA + NADH + H+ (R01975, EC 1.1.1.35). Catalysed by 3-hydroxyacyl-CoA dehydrogenase / enoyl-CoA hydratase / 3-hydroxybutyryl-CoA epimerase: NH234_10020; 3-hydroxyacyl-CoA dehydrogenase / enoyl-CoA hydratase / 3-hydroxybutyryl-CoA epimerase / enoyl-CoA isomerase: fadB.
- (S)-3-Hydroxybutanoyl-CoA <=> (R)-3-Hydroxybutanoyl-CoA (R03276, EC 5.1.2.3). Catalysed by 3-hydroxyacyl-CoA dehydrogenase / enoyl-CoA hydratase / 3-hydroxybutyryl-CoA epimerase: NH234_10020; 3-hydroxyacyl-CoA dehydrogenase / enoyl-CoA hydratase / 3-hydroxybutyryl-CoA epimerase / enoyl-CoA isomerase: fadB.
- (R)-3-Hydroxybutanoyl-CoA <=> Crotonoyl-CoA. (R)-3-Hydroxybutanoyl-CoA <=> Crotonoyl-CoA + H2O (R03027, EC 4.2.1.55). Catalysed by 3-hydroxybutyryl-CoA dehydratase: NH234_23010.
- (R)-3-Hydroxybutanoyl-CoA <=> Poly-beta-hydroxybutyrate. n (R)-3-Hydroxybutanoyl-CoA <=> Poly-beta-hydroxybutyrate + n CoA (R04254, EC 2.3.1.304). Catalysed by poly[(R)-3-hydroxyalkanoate] polymerase subunit PhaC: phaC (NH234_02880), phaC (NH234_02890).
- 2-Hydroxyglutarate <=> 2-Hydroxyglutaryl-CoA. Acetyl-CoA + 2-Hydroxyglutarate <=> Acetate + 2-Hydroxyglutaryl-CoA (R04000, EC 2.8.3.12). Catalysed by glutaconate CoA-transferase, subunit A: NH234_07400; glutaconate CoA-transferase, subunit B: NH234_07405.
- Succinyl-CoA <=> Succinate. Succinyl-CoA + Acetate <=> Acetyl-CoA + Succinate (R10343, EC 2.8.3.18). Catalysed by succinyl-CoA:acetate CoA-transferase: NH234_01515.

[Compounds on the reference map, across all species]
Pyruvate; Acetyl-CoA; L-Glutamate; 2-Oxoglutarate; Succinate; Succinyl-CoA; Fumarate; Methanol; Butanoyl-CoA; Acetoacetate; Acetone; Succinate semialdehyde; Butanoic acid; Acetoacetyl-CoA; 4-Aminobutanoate; (S)-3-Hydroxy-3-methylglutaryl-CoA; (R)-Malate; Diacetyl; (R)-Acetoin; Crotonoyl-CoA; 4-Hydroxybutanoic acid; (R)-3-Hydroxybutanoate; (S)-3-Hydroxybutanoyl-CoA; Maleic acid; Butanal; (S)-Acetoin; Propan-2-ol; Vinylacetyl-CoA; Glutaconyl-1-CoA; Butanoylphosphate; 2-Hydroxyglutarate; (R,R)-Butane-2,3-diol; (S,S)-Butane-2,3-diol; 2-Hydroxyglutaryl-CoA; (R)-3-Hydroxybutanoyl-CoA; (R)-3-((R)-3-Hydroxybutanoyloxy)butanoate; (S)-2-Acetolactate; 1-Butanol; Poly-beta-hydroxybutyrate; 3-Butynoate; 3-Butyn-1-al; 3-Butyn-1-ol; 4-Hydroxybutyryl-CoA; Methyl acetate; meso-2,3-Butanediol; Propane; Butane

[Related pathways]
- Glycolysis / Gluconeogenesis; Citrate cycle (TCA cycle); Alanine, aspartate and glutamate metabolism; Arginine and proline metabolism; Pyruvate metabolism; Vitamin B6 metabolism
